Thiamine metabolism in Bacillus cereus VD169
Subsystem of AGORA2 Bacillus cereus VD169, a genome-scale metabolic model of Bacillus cereus VD169, version 2.01. It holds 17 reactions and 27 genes.

- 5-amino-1-(5-phospho-D-ribosyl)imidazole + Water -> 4-Amino-5-hydroxymethyl-2-methylpyrimidine + glycolaldehyde + 0.5 O2 + hydrogenphosphate in the cytosol. 4-amino-5-hydroxymethyl-2-methylpyrimidine synthetase, encoded by IKA_RS25000.
- 4-Amino-5-hydroxymethyl-2-methylpyrimidine + ATP -> 4-Amino-2-methyl-5-phosphomethylpyrimidine + ADP + proton in the cytosol. hydroxymethylpyrimidine kinase (ATP) (EC 2.7.1.49), encoded by IKA_RS03300.
- 4-Amino-2-methyl-5-phosphomethylpyrimidine + ATP -> 2-Methyl-4-amino-5-hydroxymethylpyrimidine diphosphate + ADP in the cytosol. phosphomethylpyrimidine kinase (EC 2.7.4.7), encoded by 1053241.3.586_18.peg.
- 2-Methyl-4-amino-5-hydroxymethylpyrimidine diphosphate + 4-Methyl-5-(2-phosphoethyl)-thiazole + proton -> Diphosphate + Thiamin monophosphate in the cytosol. thiamine-phosphate diphosphorylase (EC 2.5.1.3), encoded by IKA_RS01615.
- ATP + Thiamin monophosphate -> ADP + Thiamine diphosphate in the cytosol. thiamine-phosphate kinase (EC 2.7.4.16), no gene assigned.
- Water + Thiamine diphosphate -> proton + hydrogenphosphate + Thiamin monophosphate in the cytosol. Thiamin Pyrophosphatase (EC 3.6.1.-, 3.6.1.15), encoded by WP_000815939.1.
- 2-Methyl-4-amino-5-hydroxymethylpyrimidine diphosphate + 4-Methyl-5-[2-(phosphonooxy)ethyl]-1,3-thiazole-2-carboxylate + 2 proton <-> Carbon dioxide + Diphosphate + Thiamin monophosphate in the cytosol. Thiamine-phosphate diphosphorylase, encoded by 1053241.3.289_5.peg.
- 5-amino-1-(5-phospho-D-ribosyl)imidazole + Water + Nicotinamide adenine dinucleotide -> 4-Amino-2-methyl-5-phosphomethylpyrimidine + 2 Formate + 3 proton + Nicotinamide adenine dinucleotide - reduced in the cytosol. 4-amino-2-methyl-5-phosphomethylpyrimidine synthetase, no gene assigned.
- 5-amino-1-(5-phospho-D-ribosyl)imidazole + S-Adenosyl-L-methionine -> 4-Amino-2-methyl-5-phosphomethylpyrimidine + carbon monoxide + 5-Deoxyadenosine + Formate + 2 proton + L-methionine in the cytosol. 4-amino-2-methyl-5-phosphomethylpyrimidine synthetase, encoded by 1053241.3.4935_16.peg.
- Glycine + O2 -> Hydrogen peroxide + Iminoglycine in the cytosol. Glycine oxidase (EC 1.4.3.19), encoded by 1053241.3.582.peg.
- 1-deoxy-D-xylulose 5-phosphate + Iminoglycine + Thiocarboxy-[ThiS protein] <-> 2-[(2R,5Z)-2-Carboxy-4-methylthiazol-5(2H)-ylidene]ethyl phosphate + 2 Water + proton + [ThiS protein] in the cytosol. Thiazole synthase, encoded by 1053241.3.584.peg.
- Glycine + Water + O2 -> glyoxylate + Hydrogen peroxide + Ammonium in the cytosol. Glycine oxidase (EC 1.4.3.19, 1.4.3.3), encoded by WP_000333312.1 or IKA_RS03280.
- Adenylyl-[ThiS protein] + S-sulfanylcysteine-[IscS protein] + Nicotinamide adenine dinucleotide phosphate - reduced <-> AMP + HS-[IscS protein] + Nicotinamide adenine dinucleotide phosphate + Thiocarboxy-[ThiS protein] in the cytosol. tRNA uracil 4-sulfurtransferase, encoded by 1053241.3.4393_21.peg.
- ATP + L-cysteine + 1-deoxy-D-xylulose 5-phosphate + L-tyrosine -> 4-Hydroxy-benzyl alcohol + 4-Methyl-5-(2-phosphoethyl)-thiazole + L-alanine + AMP + Carbon dioxide + Water + proton + Diphosphate in the cytosol. thiazole phosphate synthesis, encoded by unknown gene and IKA_RS03295 and (WP_000973773.1 or IKA_RS20935 or WP_000439881.1 or IKA_RS20765 or WP_001020767.1 or IKA_RS04290) and IKA_RS03290 and IKA_RS03285 and unknown gene.
- ATP + Thiamin -> AMP + proton + Thiamine diphosphate in the cytosol. Thiamin Pyrophosphokinase (Ec 2.7.6.2), encoded by IKA_RS18000.
- Water + Thiamin -> 4-Amino-5-hydroxymethyl-2-methylpyrimidine + 4-Methyl-5-(2-hydroxyethyl)-thiazole + proton in the cytosol. thiaminase (EC 3.5.99.2), encoded by IKA_RS11870 or (IKA_RS19000 or WP_001024210.1).
- 4-Methyl-5-(2-hydroxyethyl)-thiazole + ATP -> 4-Methyl-5-(2-phosphoethyl)-thiazole + ADP + proton in the cytosol. hydroxyethylthiazole kinase (EC 2.7.1.50), encoded by IKA_RS01610 or WP_001056092.1.

Genes: IKA_RS25000, 1053241.3.4935_16.peg, 1053241.3.584.peg, 1053241.3.582.peg, WP_000333312.1, IKA_RS03280, IKA_RS01610, WP_001056092.1, IKA_RS03300, 1053241.3.586_18.peg, WP_000815939.1, 1053241.3.4393_21.peg, IKA_RS03295, WP_000973773.1, IKA_RS20935, WP_000439881.1, IKA_RS20765, WP_001020767.1, IKA_RS04290, IKA_RS03290, IKA_RS03285, IKA_RS18000, IKA_RS11870, IKA_RS19000, WP_001024210.1, IKA_RS01615, 1053241.3.289_5.peg